Citrate cycle (TCA cycle) - Taylorella equigenitalis ATCC 35865
KEGG pathway tea00020
Organism: Taylorella equigenitalis ATCC 35865 (Prokaryotes > Bacteria > Betaproteobacteria > Taylorella)
The steps and any description are KEGG's general ones. This genome's genes are matched to them by orthology.
Class: Metabolism > Carbohydrate metabolism

## Citrate cycle (TCA cycle, Krebs cycle) (module M00009, complete in this genome)
Step 1: Acetyl-CoA + Oxaloacetate <=> Citrate. Citrate + CoA <=> Acetyl-CoA + H2O + Oxaloacetate (R00351, EC 2.3.3.1). Catalysed by citrate synthase: gltA (KUI_0972).
Step 2: Citrate <=> Isocitrate. Citrate <=> cis-Aconitate + H2O (R01325, EC 4.2.1.3). Catalysed by aconitate hydratase 2 / 2-methylisocitrate dehydratase: acnB (KUI_0614). Then: Isocitrate <=> cis-Aconitate + H2O (R01900, EC 4.2.1.3). Catalysed by aconitate hydratase 2 / 2-methylisocitrate dehydratase: acnB. Alternatively: Citrate <=> Isocitrate (R01324, EC 4.2.1.3). Catalysed by aconitate hydratase 2 / 2-methylisocitrate dehydratase: acnB.
Step 3: Isocitrate => 2-Oxoglutarate. Isocitrate + NADP+ <=> Oxalosuccinate + NADPH + H+ (R01899, EC 1.1.1.42). Catalysed by isocitrate dehydrogenase: icd (KUI_0425). Then: Oxalosuccinate <=> 2-Oxoglutarate + CO2 (R00268, EC 1.1.1.42). Catalysed by isocitrate dehydrogenase: icd. Alternatively: Isocitrate + NADP+ <=> 2-Oxoglutarate + CO2 + NADPH + H+ (R00267, EC 1.1.1.42). Catalysed by isocitrate dehydrogenase: icd.
Step 4: 2-Oxoglutarate + Enzyme N6-(lipoyl)lysine => [Dihydrolipoyllysine-residue succinyltransferase] S-succinyldihydrolipoyllysine. 2-Oxoglutarate + Thiamin diphosphate <=> 3-Carboxy-1-hydroxypropyl-ThPP + CO2 (R00621, EC 1.2.4.2). Catalysed by 2-oxoglutarate dehydrogenase E1 component: sucA (KUI_0703). Then: 3-Carboxy-1-hydroxypropyl-ThPP + Enzyme N6-(lipoyl)lysine <=> [Dihydrolipoyllysine-residue succinyltransferase] S-succinyldihydrolipoyllysine + Thiamin diphosphate (R03316, EC 1.2.4.2). Catalysed by 2-oxoglutarate dehydrogenase E1 component: sucA. Alternatively: 2-Oxoglutarate + Enzyme N6-(lipoyl)lysine <=> [Dihydrolipoyllysine-residue succinyltransferase] S-succinyldihydrolipoyllysine + CO2 (R01700, EC 1.2.4.2). Catalysed by 2-oxoglutarate dehydrogenase E1 component: sucA.
Step 5: [Dihydrolipoyllysine-residue succinyltransferase] S-succinyldihydrolipoyllysine <=> Succinyl-CoA + Enzyme N6-(dihydrolipoyl)lysine. Succinyl-CoA + Enzyme N6-(dihydrolipoyl)lysine <=> CoA + [Dihydrolipoyllysine-residue succinyltransferase] S-succinyldihydrolipoyllysine (R02570, EC 2.3.1.61). Catalysed by 2-oxoglutarate dehydrogenase E2 component (dihydrolipoamide succinyltransferase): KUI_0704.
Step 6: Enzyme N6-(dihydrolipoyl)lysine <=> Enzyme N6-(lipoyl)lysine. Enzyme N6-(dihydrolipoyl)lysine + NAD+ <=> Enzyme N6-(lipoyl)lysine + NADH + H+ (R07618, EC 1.8.1.4). Catalysed by dihydrolipoyl dehydrogenase: odhL (KUI_0705), lpdA (KUI_0783).
Step 7: Succinyl-CoA <=> Succinate. ATP + Succinate + CoA <=> ADP + Orthophosphate + Succinyl-CoA (R00405, EC 6.2.1.5). Catalysed by succinyl-CoA synthetase alpha subunit: sucD (KUI_0935); succinyl-CoA synthetase beta subunit: sucCD (KUI_0936).
Step 8: Succinate <=> Fumarate. Quinone + Succinate <=> Hydroquinone + Fumarate (R02164, EC 1.3.5.1). Catalysed by succinate dehydrogenase flavoprotein subunit: sdhA (KUI_0975); succinate dehydrogenase iron-sulfur subunit: sdhB (KUI_0974); succinate dehydrogenase cytochrome b subunit: sdhC (KUI_0977); succinate dehydrogenase membrane anchor subunit: sdhD (KUI_0976).
Step 9: Fumarate <=> (S)-Malate. (S)-Malate <=> Fumarate + H2O (R01082, EC 4.2.1.2). Catalysed by fumarate hydratase, class I: fumA (KUI_0429).
Step 10: (S)-Malate <=> Oxaloacetate. (S)-Malate + NAD+ <=> Oxaloacetate + NADH + H+ (R00342, EC 1.1.1.37). Catalysed by malate dehydrogenase: KUI_0978.

## Pyruvate oxidation, pyruvate => acetyl-CoA (module M00307, complete in this genome)
Step 1: Pyruvate + Thiamin diphosphate => 2-(alpha-Hydroxyethyl)thiamine diphosphate. Pyruvate + Thiamin diphosphate <=> 2-(alpha-Hydroxyethyl)thiamine diphosphate + CO2 (R00014, EC 1.2.4.1). Catalysed by pyruvate dehydrogenase E1 component: aceE (KUI_0781).
Step 2: 2-(alpha-Hydroxyethyl)thiamine diphosphate + Enzyme N6-(lipoyl)lysine <=> [Dihydrolipoyllysine-residue acetyltransferase] S-acetyldihydrolipoyllysine + Thiamin diphosphate (R03270, EC 1.2.4.1). Catalysed by pyruvate dehydrogenase E1 component: aceE.
Step 3: [Dihydrolipoyllysine-residue acetyltransferase] S-acetyldihydrolipoyllysine <=> Acetyl-CoA + Enzyme N6-(dihydrolipoyl)lysine. Acetyl-CoA + Enzyme N6-(dihydrolipoyl)lysine <=> CoA + [Dihydrolipoyllysine-residue acetyltransferase] S-acetyldihydrolipoyllysine (R02569, EC 2.3.1.12). Catalysed by pyruvate dehydrogenase E2 component (dihydrolipoyllysine-residue acetyltransferase): aceF (KUI_0782).
* Alternative to steps 1-3: Pyruvate => Acetyl-CoA. Pyruvate + CoA + NAD+ <=> Acetyl-CoA + CO2 + NADH + H+ (R00209, EC 1.2.1.104). Catalysed by pyruvate dehydrogenase E1 component: aceE; dihydrolipoyl dehydrogenase: odhL, lpdA; pyruvate dehydrogenase E2 component (dihydrolipoyllysine-residue acetyltransferase): aceF.
Step 4: Enzyme N6-(dihydrolipoyl)lysine <=> Enzyme N6-(lipoyl)lysine. Reaction R07618 (odhL, lpdA), as in step 6 of module M00009.

## Modules complete in this genome
* Citrate cycle, first carbon oxidation, oxaloacetate => 2-oxoglutarate (M00010)
* Citrate cycle, second carbon oxidation, 2-oxoglutarate => oxaloacetate (M00011)
* Citrate cycle (TCA cycle, Krebs cycle) (M00009)
* Pyruvate oxidation, pyruvate => acetyl-CoA (M00307)
